One subsystem of agita_genomic (mishakula-group/Dechloromonas_agitata_GSM), a genome-scale metabolic model of an organism or community that the file does not name: 4 reactions and 9 genes.
The model file names no subsystems; reactions are grouped by the subsystem or pathway that their identifiers have in BiGG, VMH, KEGG or MetaCyc, so a group may be only a fragment of its pathway.

1. NADPH:NAD+ oxidoreductase, EC 1.6.1.1, 1.6.1.3
   NAD0 [agitata_c] + NADPH0 [agitata_c] + 0.01 agitata_NADTRHD_agitata_c upper bound [fraction_reaction] ⇌ NADH0 [agitata_c] + NADP0 [agitata_c] + 0.01 agitata_NADTRHD_agitata_c lower bound [fraction_reaction]
   Genes: agitata_NZ_KI912532_1_2245045_2246496
   KEGG R00112; MetaNetX MNXR101898

2. diphosphate phosphohydrolase, EC 3.6.1.1
   H2O0 [agitata_c] + PPi0 [agitata_c] + 0.01 agitata_IDPh_agitata_c upper bound [fraction_reaction] → H+0 [agitata_c] + 2 Phosphate0 [agitata_c]
   Genes: agitata_NZ_KI912532_1_3298490_3297954
   KEGG R00004; MetaNetX MNXR100808

3. F(1)-ATPase, EC 7.1.2.2, 3.6.3.14
   ADP0 [agitata_c] + 4 H+0 [agitata_e] + Phosphate0 [agitata_c] + 0.01 agitata_ATPS4m upper bound [fraction_reaction] ⇌ ATP0 [agitata_c] + H2O0 [agitata_c] + 3 H+0 [agitata_c] + 0.01 agitata_ATPS4m lower bound [fraction_reaction]
   Genes: agitata_NZ_KI912532_1_1004629_1003229 and agitata_NZ_KI912532_1_1007083_1005554
   MetaNetX MNXR96136

4. calcium transport via ABC system
   ATP0 [agitata_c] + Ca2+0 [agitata_e] + H2O0 [agitata_c] + 0.01 agitata_CA2abc upper bound [fraction_reaction] → ADP0 [agitata_c] + Ca2+0 [agitata_c] + H+0 [agitata_c] + Phosphate0 [agitata_c]
   Genes: agitata_NZ_KI912532_1_143143_141062 or agitata_NZ_KI912532_1_1499922_1502489 or agitata_NZ_KI912532_1_192664_190643 or agitata_NZ_KI912532_1_2659789_2662401 or agitata_NZ_KI912532_1_953431_950873
   MetaNetX MNXR96434

Genes: agitata_NZ_KI912532_1_3298490_3297954, agitata_NZ_KI912532_1_2245045_2246496, agitata_NZ_KI912532_1_1004629_1003229, agitata_NZ_KI912532_1_1007083_1005554, agitata_NZ_KI912532_1_143143_141062, agitata_NZ_KI912532_1_1499922_1502489, agitata_NZ_KI912532_1_192664_190643, agitata_NZ_KI912532_1_2659789_2662401, agitata_NZ_KI912532_1_953431_950873

Subsystem: Oxidative Phosphorylation